Pathway: Biosynthesis of amino acids - Francisella orientalis Toba 04
KEGG pathway fna01230
Organism: Francisella orientalis Toba 04 (Prokaryotes > Bacteria > other Gammaproteobacteria > Francisella)
Genes are placed on KEGG's reference pathway by orthology. The organism may not use every step.
Class: Pathway map

This map presents a modular architecture of the biosynthesis pathways of twenty amino acids, which may be viewed as consisting of the core part and its extensions. The core part is the KEGG module for conversion of three-carbon compounds from glyceraldehyde-3P to pyruvate, together with the pathways around serine and glycine. This KEGG module is the most conserved one in the KEGG MODULE database and is found in almost all the completely sequenced genomes. The extensions are the pathways containing the reaction modules RM001, RM033, RM032, and RM002 for biosynthesis of branched-chain amino acids (left) and basic amino acids (bottom), and the pathways for biosynthesis of histidine and aromatic amino acids (top right). It is interesting to note that the so-called essential amino acids that cannot be synthesized in human and other organisms generally appear in these extensions. Furthermore, the bottom extension of basic amino acids appears to be most divergent containing multiple pathways for lysine biosynthesis and multiple gene sets for arginine biosynthesis.

Shikimate pathway, phosphoenolpyruvate + erythrose-4P => chorismate (module M00022, complete in this genome):
1) Phosphoenolpyruvate + D-Erythrose 4-phosphate => 2-Dehydro-3-deoxy-D-arabino-heptonate 7-phosphate. Phosphoenolpyruvate + D-Erythrose 4-phosphate + H2O <=> 2-Dehydro-3-deoxy-D-arabino-heptonate 7-phosphate + Orthophosphate (R01826, EC 2.5.1.54). Catalysed by 3-deoxy-7-phosphoheptulonate synthase: OOM_1525.
2) 2-Dehydro-3-deoxy-D-arabino-heptonate 7-phosphate => 3-Dehydroquinate. 2-Dehydro-3-deoxy-D-arabino-heptonate 7-phosphate <=> 3-Dehydroquinate + Orthophosphate (R03083, EC 4.2.3.4). Catalysed by 3-dehydroquinate synthase: OOM_1725.
3) 3-Dehydroquinate => 3-Dehydroshikimate. 3-Dehydroquinate <=> 3-Dehydroshikimate + H2O (R03084, EC 4.2.1.10). Catalysed by 3-dehydroquinate dehydratase II: OOM_1140.
4) 3-Dehydroshikimate => Shikimate. Shikimate + NADP+ <=> 3-Dehydroshikimate + NADPH + H+ (R02413, EC 1.1.1.25). Catalysed by shikimate dehydrogenase: OOM_0052.
5) Shikimate => Shikimate 3-phosphate. ATP + Shikimate <=> ADP + Shikimate 3-phosphate (R02412, EC 2.7.1.71). Catalysed by shikimate kinase: OOM_1724.
6) Shikimate 3-phosphate => 5-O-(1-Carboxyvinyl)-3-phosphoshikimate. Phosphoenolpyruvate + Shikimate 3-phosphate <=> Orthophosphate + 5-O-(1-Carboxyvinyl)-3-phosphoshikimate (R03460, EC 2.5.1.19). Catalysed by 3-phosphoshikimate 1-carboxyvinyltransferase: OOM_1310.
7) 5-O-(1-Carboxyvinyl)-3-phosphoshikimate => Chorismate. 5-O-(1-Carboxyvinyl)-3-phosphoshikimate <=> Chorismate + Orthophosphate (R01714, EC 4.2.3.5). Catalysed by chorismate synthase: OOM_0389.

Threonine biosynthesis, aspartate => homoserine => threonine (module M00018, complete in this genome):
1) L-Aspartate => 4-Phospho-L-aspartate. ATP + L-Aspartate <=> ADP + 4-Phospho-L-aspartate (R00480, EC 2.7.2.4). Catalysed by aspartate kinase: OOM_1781; bifunctional aspartokinase / homoserine dehydrogenase 1: OOM_1094.
2) 4-Phospho-L-aspartate => L-Aspartate 4-semialdehyde. L-Aspartate 4-semialdehyde + Orthophosphate + NADP+ <=> 4-Phospho-L-aspartate + NADPH + H+ (R02291, EC 1.2.1.11). Catalysed by aspartate-semialdehyde dehydrogenase: OOM_1093.
3) L-Aspartate 4-semialdehyde => L-Homoserine. L-Homoserine + NAD+ <=> L-Aspartate 4-semialdehyde + NADH + H+ (R01773, EC 1.1.1.3). Catalysed by bifunctional aspartokinase / homoserine dehydrogenase 1: OOM_1094. Alternatively: L-Homoserine + NADP+ <=> L-Aspartate 4-semialdehyde + NADPH + H+ (R01775, EC 1.1.1.3). Catalysed by bifunctional aspartokinase / homoserine dehydrogenase 1: OOM_1094.
4) L-Homoserine => O-Phospho-L-homoserine. ATP + L-Homoserine <=> ADP + O-Phospho-L-homoserine (R01771, EC 2.7.1.39). Catalysed by homoserine kinase: OOM_1095.
5) O-Phospho-L-homoserine => L-Threonine. O-Phospho-L-homoserine + H2O <=> L-Threonine + Orthophosphate (R01466, EC 4.2.3.1). Catalysed by threonine synthase: OOM_1096.

Pentose phosphate pathway, non-oxidative phase, fructose-6P => ribose-5P (module M00007, complete in this genome):
1) D-Fructose 6-phosphate + D-Glyceraldehyde 3-phosphate <=> D-Erythrose 4-phosphate + D-Xylulose 5-phosphate (R01067, EC 2.2.1.1). Catalysed by transketolase: OOM_0921.
2) D-Erythrose 4-phosphate + D-Fructose 6-phosphate <=> Sedoheptulose 7-phosphate + D-Glyceraldehyde 3-phosphate. Sedoheptulose 7-phosphate + D-Glyceraldehyde 3-phosphate <=> D-Erythrose 4-phosphate + D-Fructose 6-phosphate (R08575, EC 2.2.1.2). Catalysed by transaldolase: OOM_0990.
3) Sedoheptulose 7-phosphate + D-Glyceraldehyde 3-phosphate <=> D-Ribose 5-phosphate + D-Xylulose 5-phosphate (R01641, EC 2.2.1.1). Catalysed by transketolase: OOM_0921.
4) D-Xylulose 5-phosphate <=> D-Ribulose 5-phosphate. D-Ribulose 5-phosphate <=> D-Xylulose 5-phosphate (R01529, EC 5.1.3.1). Catalysed by ribulose-phosphate 3-epimerase: OOM_1607.
5) D-Ribulose 5-phosphate <=> D-Ribose 5-phosphate. D-Ribose 5-phosphate <=> D-Ribulose 5-phosphate (R01056, EC 5.3.1.6). Catalysed by ribose 5-phosphate isomerase A: OOM_1648.

Serine biosynthesis, glycerate-3P => serine (module M00020, complete in this genome):
1) 3-Phospho-D-glycerate <=> 3-Phosphonooxypyruvate. 3-Phospho-D-glycerate + NAD+ <=> 3-Phosphonooxypyruvate + NADH + H+ (R01513, EC 1.1.1.95). Catalysed by D-3-phosphoglycerate dehydrogenase / 2-oxoglutarate reductase: OOM_1573.
2) 3-Phosphonooxypyruvate <=> O-Phospho-L-serine. O-Phospho-L-serine + 2-Oxoglutarate <=> 3-Phosphonooxypyruvate + L-Glutamate (R04173, EC 2.6.1.52). Catalysed by phosphoserine aminotransferase: OOM_1442.
3) O-Phospho-L-serine => L-Serine. O-Phospho-L-serine + H2O <=> L-Serine + Orthophosphate (R00582, EC 3.1.3.3). Catalysed by phosphoserine phosphatase: OOM_1269.

Arginine biosynthesis, ornithine => arginine (module M00844, complete in this genome):
1) Carbamoyl phosphate + L-Ornithine => L-Citrulline. Carbamoyl phosphate + L-Ornithine <=> Orthophosphate + L-Citrulline (R01398, EC 2.1.3.3). Catalysed by ornithine carbamoyltransferase: OOM_0251.
2) L-Citrulline + L-Aspartate => N-(L-Arginino)succinate. ATP + L-Citrulline + L-Aspartate <=> AMP + Diphosphate + N-(L-Arginino)succinate (R01954, EC 6.3.4.5). Catalysed by argininosuccinate synthase: OOM_0258.
3) N-(L-Arginino)succinate => L-Arginine + Fumarate. N-(L-Arginino)succinate <=> Fumarate + L-Arginine (R01086, EC 4.3.2.1). Catalysed by argininosuccinate lyase: OOM_0257.

Valine/isoleucine biosynthesis, pyruvate => valine / 2-oxobutanoate => isoleucine (module M00019, partly present):
1) Pyruvate => (S)-2-Acetolactate. (S)-2-Acetolactate + CO2 <=> 2 Pyruvate (R00226, EC 2.2.1.6). Catalysed by acetolactate synthase I/III small subunit: OOM_1339.
2) (S)-2-Acetolactate => 3-Hydroxy-3-methyl-2-oxobutanoic acid. Reaction R05071. No gene is listed for this step.
3) 3-Hydroxy-3-methyl-2-oxobutanoic acid => (R)-2,3-Dihydroxy-3-methylbutanoate. Reaction R04440. No gene is listed for this step.
4) (R)-2,3-Dihydroxy-3-methylbutanoate => 3-Methyl-2-oxobutanoic acid. (R)-2,3-Dihydroxy-3-methylbutanoate <=> 3-Methyl-2-oxobutanoic acid + H2O (R04441, EC 4.2.1.9). Catalysed by dihydroxy-acid dehydratase: OOM_1336.
5) 3-Methyl-2-oxobutanoic acid <=> L-Valine. L-Valine + 2-Oxoglutarate <=> 3-Methyl-2-oxobutanoic acid + L-Glutamate (R01214, EC 2.6.1.42). Catalysed by branched-chain amino acid aminotransferase: OOM_0041.
6) New starting compound: 2-Oxobutanoate => (S)-2-Aceto-2-hydroxybutanoate. Pyruvate + 2-Oxobutanoate <=> (S)-2-Aceto-2-hydroxybutanoate + CO2 (R08648, EC 2.2.1.6). Catalysed by acetolactate synthase I/III small subunit: OOM_1339.
7) (S)-2-Aceto-2-hydroxybutanoate => (R)-3-Hydroxy-3-methyl-2-oxopentanoate. Reaction R05069. No gene is listed for this step.
8) (R)-3-Hydroxy-3-methyl-2-oxopentanoate => (R)-2,3-Dihydroxy-3-methylpentanoate. Reaction R05068. No gene is listed for this step.
9) (R)-2,3-Dihydroxy-3-methylpentanoate => (S)-3-Methyl-2-oxopentanoic acid. (R)-2,3-Dihydroxy-3-methylpentanoate <=> (S)-3-Methyl-2-oxopentanoic acid + H2O (R05070, EC 4.2.1.9). Catalysed by dihydroxy-acid dehydratase: OOM_1336.
10) (S)-3-Methyl-2-oxopentanoic acid <=> L-Isoleucine. L-Isoleucine + 2-Oxoglutarate <=> (S)-3-Methyl-2-oxopentanoic acid + L-Glutamate (R02199, EC 2.6.1.42). Catalysed by branched-chain amino acid aminotransferase: OOM_0041.

Glycolysis, core module involving three-carbon compounds (module M00002, partly present):
1) Glycerone phosphate <=> D-Glyceraldehyde 3-phosphate. D-Glyceraldehyde 3-phosphate <=> Glycerone phosphate (R01015, EC 5.3.1.1). Catalysed by triosephosphate isomerase (TIM): OOM_0575.
2) D-Glyceraldehyde 3-phosphate <=> 3-Phospho-D-glyceroyl phosphate. D-Glyceraldehyde 3-phosphate + Orthophosphate + NAD+ <=> 3-Phospho-D-glyceroyl phosphate + NADH + H+ (R01061, EC 1.2.1.12). Catalysed by glyceraldehyde 3-phosphate dehydrogenase (phosphorylating): OOM_0922.
3) 3-Phospho-D-glyceroyl phosphate <=> 3-Phospho-D-glycerate. Reaction R01512. No gene is listed for this step.
4) 3-Phospho-D-glycerate <=> 2-Phospho-D-glycerate. 2-Phospho-D-glycerate <=> 3-Phospho-D-glycerate (R01518, EC 5.4.2.12). Catalysed by 2,3-bisphosphoglycerate-independent phosphoglycerate mutase: OOM_1236.
5) 2-Phospho-D-glycerate <=> Phosphoenolpyruvate. 2-Phospho-D-glycerate <=> Phosphoenolpyruvate + H2O (R00658, EC 4.2.1.11). Catalysed by enolase 1/2/3: OOM_1196.
6) Phosphoenolpyruvate => Pyruvate. ATP + Pyruvate <=> ADP + Phosphoenolpyruvate (R00200, EC 2.7.1.40). Catalysed by pyruvate kinase: OOM_0924.

Ornithine biosynthesis, glutamate => ornithine (module M00028, partly present):
1) L-Glutamate => N-Acetyl-L-glutamate. Acetyl-CoA + L-Glutamate <=> CoA + N-Acetyl-L-glutamate (R00259, EC 2.3.1.1). Catalysed by glutamate N-acetyltransferase / amino-acid N-acetyltransferase: OOM_0253.
2) N-Acetyl-L-glutamate => N-Acetyl-L-glutamate 5-phosphate. ATP + N-Acetyl-L-glutamate <=> ADP + N-Acetyl-L-glutamate 5-phosphate (R02649, EC 2.7.2.8). Catalysed by acetylglutamate kinase: OOM_0252.
3) N-Acetyl-L-glutamate 5-phosphate => N-Acetyl-L-glutamate 5-semialdehyde. N-Acetyl-L-glutamate 5-semialdehyde + Orthophosphate + NADP+ <=> N-Acetyl-L-glutamate 5-phosphate + NADPH + H+ (R03443, EC 1.2.1.38). Catalysed by N-acetyl-gamma-glutamyl-phosphate reductase: OOM_0254.
4) N-Acetyl-L-glutamate 5-semialdehyde => N-Acetylornithine. Reaction R02283. No gene is listed for this step.
5) N-Acetylornithine => L-Ornithine. N-Acetylornithine + L-Glutamate <=> L-Ornithine + N-Acetyl-L-glutamate (R02282, EC 2.3.1.35). Catalysed by glutamate N-acetyltransferase / amino-acid N-acetyltransferase: OOM_0253.

Phenylalanine biosynthesis, chorismate => phenylpyruvate => phenylalanine (module M00024, partly present):
1) Chorismate <=> Prephenate (R01715, EC 5.4.99.5). Catalysed by chorismate mutase: OOM_0027; chorismate mutase: OOM_0332.
2) Prephenate => Phenylpyruvate. Prephenate <=> Phenylpyruvate + H2O + CO2 (R01373, EC 4.2.1.51, 4.2.1.91). Catalysed by cyclohexadienyl dehydratase: OOM_0170; prephenate dehydratase: OOM_1275.
3) Phenylpyruvate => L-Phenylalanine. L-Phenylalanine + 2-Oxoglutarate <=> Phenylpyruvate + L-Glutamate (R00694, EC 2.6.1.1). Catalysed by aspartate aminotransferase: OOM_0398, OOM_1718.

Citrate cycle, first carbon oxidation, oxaloacetate => 2-oxoglutarate (module M00010, partly present):
1) Oxaloacetate + Acetyl-CoA => Citrate. Citrate + CoA <=> Acetyl-CoA + H2O + Oxaloacetate (R00351, EC 2.3.3.1). Catalysed by citrate synthase: OOM_0566.
2) Citrate => Isocitrate. Reaction R01325 then R01900 or R01324. No gene is listed for this step.
3) Isocitrate => 2-Oxoglutarate. Isocitrate + NADP+ <=> Oxalosuccinate + NADPH + H+ (R01899, EC 1.1.1.42). Catalysed by isocitrate dehydrogenase: OOM_0805. Then: Oxalosuccinate <=> 2-Oxoglutarate + CO2 (R00268, EC 1.1.1.42). Catalysed by isocitrate dehydrogenase: OOM_0805. Alternatively: Isocitrate + NADP+ <=> 2-Oxoglutarate + CO2 + NADPH + H+ (R00267, EC 1.1.1.42). Catalysed by isocitrate dehydrogenase: OOM_0805.

Further reactions:
- L-Methionine => S-Adenosyl-L-methionine. Orthophosphate + Diphosphate + S-Adenosyl-L-methionine <=> ATP + L-Methionine + H2O (R00177, EC 2.5.1.6). Catalysed by S-adenosylmethionine synthetase: OOM_0638.
- Chorismate => Anthranilate. Chorismate + Ammonia <=> Anthranilate + Pyruvate + H2O (R00985, EC 4.1.3.27). Catalysed by anthranilate synthase component II: OOM_1503, OOM_1834.
- Chorismate => Anthranilate. Chorismate + L-Glutamine <=> Anthranilate + Pyruvate + L-Glutamate (R00986, EC 4.1.3.27). Catalysed by anthranilate synthase component II: OOM_1503, OOM_1834.
- 1-(2-Carboxyphenylamino)-1-deoxy-D-ribulose 5-phosphate => Indoleglycerol phosphate. 1-(2-Carboxyphenylamino)-1-deoxy-D-ribulose 5-phosphate <=> Indoleglycerol phosphate + CO2 + H2O (R03508, EC 4.1.1.48). Catalysed by indole-3-glycerol phosphate synthase: OOM_1830.
- Indoleglycerol phosphate => L-Tryptophan. L-Serine + Indoleglycerol phosphate <=> L-Tryptophan + D-Glyceraldehyde 3-phosphate + H2O (R02722, EC 4.2.1.20). Catalysed by tryptophan synthase alpha chain: OOM_1791.
- L-Arginine => L-Ornithine + Urea. L-Arginine + H2O <=> L-Ornithine + Urea (R00551, EC 3.5.3.1). Catalysed by arginase: OOM_0789.
- D-Fructose 1,6-bisphosphate <=> D-Glyceraldehyde 3-phosphate. D-Fructose 1,6-bisphosphate <=> Glycerone phosphate + D-Glyceraldehyde 3-phosphate (R01068, EC 4.1.2.13). Catalysed by fructose-bisphosphate aldolase, class II: OOM_0925.
- (S)-1-Pyrroline-5-carboxylate => L-Proline. L-Proline + NADP+ <=> (S)-1-Pyrroline-5-carboxylate + NADPH + H+ (R01251, EC 1.5.1.2). Catalysed by pyrroline-5-carboxylate reductase: OOM_0759.
- (R)-2-Methylmalate => 2-Methylmaleate. (R)-2-Methylmalate <=> 2-Methylmaleate + H2O (R03896, EC 4.2.1.35). Catalysed by 3-isopropylmalate/(R)-2-methylmalate dehydratase small subunit: OOM_0038.
- 2-Methylmaleate => D-erythro-3-Methylmalate. 2-Methylmaleate + H2O <=> D-erythro-3-Methylmalate (R03898, EC 4.2.1.35). Catalysed by 3-isopropylmalate/(R)-2-methylmalate dehydratase small subunit: OOM_0038.
- 3-(4-Hydroxyphenyl)pyruvate => L-Tyrosine. L-Tyrosine + 2-Oxoglutarate <=> 3-(4-Hydroxyphenyl)pyruvate + L-Glutamate (R00734, EC 2.6.1.1). Catalysed by aspartate aminotransferase: OOM_0398, OOM_1718.
- L-Arogenate => L-Phenylalanine. L-Arogenate <=> L-Phenylalanine + H2O + CO2 (R00691, EC 4.2.1.51, 4.2.1.91). Catalysed by cyclohexadienyl dehydratase: OOM_0170; prephenate dehydratase: OOM_1275.
- D-Ribose 5-phosphate => 5-Phospho-alpha-D-ribose 1-diphosphate. ATP + D-Ribose 5-phosphate <=> AMP + 5-Phospho-alpha-D-ribose 1-diphosphate (R01049, EC 2.7.6.1). Catalysed by ribose-phosphate pyrophosphokinase: OOM_1366.
- 1-(5-Phospho-D-ribosyl)-ATP => Phosphoribosyl-AMP. 1-(5-Phospho-D-ribosyl)-ATP + H2O <=> Phosphoribosyl-AMP + Diphosphate (R04035, EC 3.6.1.31). Catalysed by phosphoribosyl-AMP cyclohydrolase / phosphoribosyl-ATP pyrophosphohydrolase: OOM_1674.
- Phosphoribosyl-AMP => 5-(5-Phospho-D-ribosylaminoformimino)-1-(5-phosphoribosyl)-imidazole-4-carboxamide. Phosphoribosyl-AMP + H2O <=> 5-(5-Phospho-D-ribosylaminoformimino)-1-(5-phosphoribosyl)-imidazole-4-carboxamide (R04037, EC 3.5.4.19). Catalysed by phosphoribosyl-AMP cyclohydrolase / phosphoribosyl-ATP pyrophosphohydrolase: OOM_1674.
- alpha-Isopropylmalate => (2R,3S)-3-Isopropylmalate. (2R,3S)-3-Isopropylmalate <=> alpha-Isopropylmalate (R10170, EC 4.2.1.33). Catalysed by 3-isopropylmalate/(R)-2-methylmalate dehydratase small subunit: OOM_0038.
- L-Aspartate <=> Oxaloacetate. L-Aspartate + 2-Oxoglutarate <=> Oxaloacetate + L-Glutamate (R00355, EC 2.6.1.1). Catalysed by aspartate aminotransferase: OOM_0398, OOM_1718.
- L-Glutamate => L-Glutamine. ATP + L-Glutamate + Ammonia <=> ADP + Orthophosphate + L-Glutamine (R00253, EC 6.3.1.2). Catalysed by glutamine synthetase: OOM_0153.
- Glycine <=> L-Serine. 5,10-Methylenetetrahydrofolate + Glycine + H2O <=> Tetrahydrofolate + L-Serine (R00945, EC 2.1.2.1). Catalysed by glycine hydroxymethyltransferase: OOM_1564.
- L-Serine => Pyruvate. L-Serine <=> Pyruvate + Ammonia (R00220, EC 4.3.1.17). Catalysed by L-serine dehydratase: OOM_1278.
- L-Ornithine => L-Proline. L-Ornithine <=> L-Proline + Ammonia (R00671, EC 4.3.1.12). Catalysed by ornithine cyclodeaminase: OOM_0787.
- (S)-1-Pyrroline-5-carboxylate => L-Proline. L-Proline + NAD+ <=> (S)-1-Pyrroline-5-carboxylate + NADH + H+ (R01248, EC 1.5.1.2). Catalysed by pyrroline-5-carboxylate reductase: OOM_0759.
- L-Leucine <=> 4-Methyl-2-oxopentanoate. L-Leucine + 2-Oxoglutarate <=> 4-Methyl-2-oxopentanoate + L-Glutamate (R01090, EC 2.6.1.42). Catalysed by branched-chain amino acid aminotransferase: OOM_0041.

Modules complete in this genome:
- Serine biosynthesis, glycerate-3P => serine (M00020)
- Shikimate pathway, phosphoenolpyruvate + erythrose-4P => chorismate (M00022)
- PRPP biosynthesis, ribose-5P => PRPP (M00005)
- Pentose phosphate pathway, non-oxidative phase, fructose-6P => ribose-5P (M00007)
- Threonine biosynthesis, aspartate => homoserine => threonine (M00018)
- Arginine biosynthesis, ornithine => arginine (M00844)
